One subsystem of AGORA2 Salmonella enterica subsp enterica serovar Heidelberg str CFSAN00326, a genome-scale metabolic model of Salmonella enterica subsp enterica serovar Heidelberg str CFSAN00326, version 2.01: 427 reactions (part 2 of 2).

- Glycerol 3-phosphate [extracellular space] <-> Glycerol 3-phosphate [periplasm]. Glycerol 3-phosphate diffusion extracellular to periplasm, no gene assigned.
- ATP [cytosol] + Glycerol 3-phosphate [periplasm] + H2O [cytosol] -> ADP [cytosol] + Glycerol 3-phosphate [cytosol] + H+ [cytosol] + phosphate [cytosol]. sn-Glycerol 3-phosphate transport via ABC system, periplasmatic (EC 3.6.3.20), no gene assigned.
- Glycerol 3-phosphate [periplasm] + H+ [periplasm] -> Glycerol 3-phosphate [cytosol] + H+ [cytosol]. glycerol-3-phosphate transport in via proton symport irreversible, periplasmatic, no gene assigned.
- Gly-Cys [extracellular space] <-> Gly-Cys [periplasm]. Gly-Cys diffusion extracellular to periplasm, no gene assigned.
- ATP [cytosol] + Gly-Cys [periplasm] + H2O [cytosol] -> ADP [cytosol] + Gly-Cys [cytosol] + H+ [cytosol] + phosphate [cytosol]. Gly-Cys ABC transporter, periplasmatic, no gene assigned.
- Glycerol [extracellular space] <-> Glycerol [periplasm]. Glycerol diffusion extracellular to periplasm, no gene assigned.
- Glycerol [cytosol] <-> Glycerol [periplasm]. Glycerol Transport via Channel, periplasmatic, no gene assigned.
- Glycyl-L-glutamine [extracellular space] <-> Glycyl-L-glutamine [periplasm]. Glycyl-L-glutamine diffusion extracellular to periplasm, no gene assigned.
- ATP [cytosol] + Glycyl-L-glutamine [periplasm] + H2O [cytosol] -> ADP [cytosol] + Glycyl-L-glutamine [cytosol] + H+ [cytosol] + phosphate [cytosol]. Glycyl-L-glutamine transport via ABC system, periplasmatic, no gene assigned.
- Glycyl-L-glutamate [extracellular space] <-> Glycyl-L-glutamate [periplasm]. Glycyl-L-glutamate diffusion extracellular to periplasm, no gene assigned.
- ATP [cytosol] + Glycyl-L-glutamate [periplasm] + H2O [cytosol] -> ADP [cytosol] + Glycyl-L-glutamate [cytosol] + H+ [cytosol] + phosphate [cytosol]. Glycyl-L-glutamate transport via ABC system, periplasmatic, no gene assigned.
- Glycylleucine [extracellular space] <-> Glycylleucine [periplasm]. Glycylleucine diffusion extracellular to periplasm, no gene assigned.
- Glycylleucine [periplasm] + H+ [periplasm] -> Glycylleucine [cytosol] + H+ [cytosol]. Transport of Glycylleucine by the Apical Pept1 Amino Acid Transporters, periplasmatic, no gene assigned.
- Glycyl-L-methionine [extracellular space] <-> Glycyl-L-methionine [periplasm]. Glycyl-L-methionine diffusion extracellular to periplasm, no gene assigned.
- ATP [cytosol] + Glycyl-L-methionine [periplasm] + H2O [cytosol] -> ADP [cytosol] + Glycyl-L-methionine [cytosol] + H+ [cytosol] + phosphate [cytosol]. Glycyl-L-methionine transport via ABC system, periplasmatic, no gene assigned.
- Glycylphenylalanine [extracellular space] <-> Glycylphenylalanine [periplasm]. Glycylphenylalanine diffusion extracellular to periplasm, no gene assigned.
- ATP [cytosol] + Glycylphenylalanine [periplasm] + H2O [cytosol] -> ADP [cytosol] + Glycylphenylalanine [cytosol] + H+ [cytosol] + phosphate [cytosol]. Glycyl-L-phenylalanine transport via ABC system, periplasmatic, no gene assigned.
- Glycylproline [extracellular space] <-> Glycylproline [periplasm]. Glycylproline diffusion extracellular to periplasm, no gene assigned.
- ATP [cytosol] + Glycylproline [periplasm] + H2O [cytosol] -> ADP [cytosol] + Glycylproline [cytosol] + H+ [cytosol] + phosphate [cytosol]. Glycyl-L-proline transport via ABC system, periplasmatic, no gene assigned.
- Glycyl-L-tyrosine [extracellular space] <-> Glycyl-L-tyrosine [periplasm]. Glycyl-L-tyrosine diffusion extracellular to periplasm, no gene assigned.
- ATP [cytosol] + Glycyl-L-tyrosine [periplasm] + H2O [cytosol] -> ADP [cytosol] + Glycyl-L-tyrosine [cytosol] + H+ [cytosol] + phosphate [cytosol]. Glycyl-L-tyrosine transport via ABC system, periplasmatic, no gene assigned.
- Glycine [extracellular space] <-> Glycine [periplasm]. Glycine diffusion extracellular to periplasm, no gene assigned.
- Glycine [periplasm] + H+ [periplasm] <-> Glycine [cytosol] + H+ [cytosol]. Glycine Reversible Transport via Proton Symport, periplasmatic, no gene assigned.
- Guanosine [extracellular space] <-> Guanosine [periplasm]. Guanosine diffusion extracellular to periplasm, no gene assigned.
- Guanosine [periplasm] + H+ [periplasm] <-> Guanosine [cytosol] + H+ [cytosol]. Guanosine Transport in via Proton Symport Reversible, periplasmatic, no gene assigned.
- H2O [extracellular space] <-> H2O [periplasm]. Water diffusion extracellular to periplasm, no gene assigned.
- H2O [periplasm] <-> H2O [cytosol]. H2O Transport via Diffusion, periplasmatic, no gene assigned.
- Hydrogen sulfide [extracellular space] <-> Hydrogen sulfide [periplasm]. Hydrogen sulfide diffusion extracellular to periplasm, no gene assigned.
- Hydrogen sulfide [periplasm] <-> Hydrogen sulfide [cytosol]. h2s transport (diffusion), periplasmatic, no gene assigned.
- Hexadecanoate (n-C16:0) [extracellular space] <-> Hexadecanoate (n-C16:0) [periplasm]. Hexadecanoate (n-C16:0) diffusion extracellular to periplasm, no gene assigned.
- H+ [periplasm] + Hexadecanoate (n-C16:0) [periplasm] -> H+ [cytosol] + Hexadecanoate (n-C16:0) [cytosol]. Hexadecanoate transport via proton symport, periplasmatic, no gene assigned.
- ATP [cytosol] + H2O [cytosol] + Hg2+ [cytosol] -> ADP [cytosol] + H+ [cytosol] + Hg2+ [periplasm] + phosphate [cytosol]. Mercury (Hg+2) ABC transporter, periplasmatic, no gene assigned.
- Hg2+ [extracellular space] <-> Hg2+ [periplasm]. Hg2+ diffusion extracellular to periplasm, no gene assigned.
- L-histidine [extracellular space] <-> L-histidine [periplasm]. L-histidine diffusion extracellular to periplasm, no gene assigned.
- L-histidine [cytosol] <-> L-histidine [periplasm]. Transport of L-Histidine by Y+ Transporter, periplasmatic, no gene assigned.
- ATP [cytosol] + H2O [cytosol] + L-histidine [periplasm] -> ADP [cytosol] + H+ [cytosol] + L-histidine [cytosol] + phosphate [cytosol]. L-histidine transport via ABC system, periplasmatic (EC 3.6.3.21), no gene assigned.
- H+ [periplasm] + L-histidine [periplasm] -> H+ [cytosol] + L-histidine [cytosol]. L histidine transport in via proton symport, periplasmatic, no gene assigned.
- Hypoxanthine [extracellular space] <-> Hypoxanthine [periplasm]. Hypoxanthine diffusion extracellular to periplasm, no gene assigned.
- Hypoxanthine [periplasm] -> Hypoxanthine [cytosol]. Hypoxanthine transport irreversible, periplasmatic, no gene assigned.
- H+ [extracellular space] <-> H+ [periplasm]. proton diffusion extracellular to periplasm, no gene assigned.
- L-Idonate [extracellular space] <-> L-Idonate [periplasm]. L-Idonate diffusion extracellular to periplasm, no gene assigned.
- H+ [periplasm] + L-Idonate [periplasm] <-> H+ [cytosol] + L-Idonate [cytosol]. L-idonate transport via proton symport, reversible, periplasmatic (EC 3.6.3), no gene assigned.
- L-isoleucine [extracellular space] <-> L-isoleucine [periplasm]. L-isoleucine diffusion extracellular to periplasm, no gene assigned.
- ATP [cytosol] + H2O [cytosol] + L-isoleucine [periplasm] -> ADP [cytosol] + H+ [cytosol] + L-isoleucine [cytosol] + phosphate [cytosol]. L-isoleucine transport via ABC system, periplasmatic, no gene assigned.
- H+ [periplasm] + L-isoleucine [periplasm] <-> H+ [cytosol] + L-isoleucine [cytosol]. L-isoleucine reversible transport via proton symport, periplasmatic, no gene assigned.
- Inosine [extracellular space] <-> Inosine [periplasm]. Inosine diffusion extracellular to periplasm, no gene assigned.
- H+ [periplasm] + Inosine [periplasm] <-> H+ [cytosol] + Inosine [cytosol]. Inosine Transport in via Proton Symport, Reversible, periplasmatic, no gene assigned.
- Isoniazid [extracellular space] <-> Isoniazid [periplasm]. Isoniazid diffusion extracellular to periplasm, no gene assigned.
- Isoniazid [periplasm] <-> Isoniazid [cytosol]. Isoniazid permease, periplasmatic, no gene assigned.
- potassium [extracellular space] <-> potassium [periplasm]. potassium diffusion extracellular to periplasm, no gene assigned.
- potassium [periplasm] <-> potassium [cytosol]. potassium transport via uniport reversible (facilitated diffusion), periplasmatic, no gene assigned.
- H+ [periplasm] + potassium [cytosol] -> H+ [cytosol] + potassium [periplasm]. potassium proton antiporter irreversible, periplasmatic, no gene assigned.
- D-lactate [extracellular space] <-> D-lactate [periplasm]. D-lactate diffusion extracellular to periplasm, no gene assigned.
- H+ [periplasm] + D-lactate [periplasm] <-> H+ [cytosol] + D-lactate [cytosol]. D-Lactate Transport via Proton Symport, periplasmatic, no gene assigned.
- L-lactate [extracellular space] <-> L-lactate [periplasm]. L-lactate diffusion extracellular to periplasm, no gene assigned.
- H+ [periplasm] + L-lactate [periplasm] <-> H+ [cytosol] + L-lactate [cytosol]. L-Lactate Reversible Transport via Proton Symport, periplasmatic, no gene assigned.
- L-leucine [extracellular space] <-> L-leucine [periplasm]. L-leucine diffusion extracellular to periplasm, no gene assigned.
- ATP [cytosol] + H2O [cytosol] + L-leucine [periplasm] -> ADP [cytosol] + H+ [cytosol] + L-leucine [cytosol] + phosphate [cytosol]. L-leucine transport via ABC system, periplasmatic, no gene assigned.
- H+ [periplasm] + L-leucine [periplasm] <-> H+ [cytosol] + L-leucine [cytosol]. L-leucine reversible transport via proton symport, periplasmatic, no gene assigned.
- Maltohexaose [extracellular space] <-> Maltohexaose [periplasm]. Maltohexaose diffusion extracellular to periplasm, no gene assigned.
- ATP [cytosol] + H2O [cytosol] + Maltohexaose [periplasm] -> ADP [cytosol] + H+ [cytosol] + Maltohexaose [cytosol] + phosphate [cytosol]. maltohexaose transport via ABC system, periplasmatic, no gene assigned.
- maltotriose [extracellular space] <-> maltotriose [periplasm]. maltotriose diffusion extracellular to periplasm, no gene assigned.
- ATP [cytosol] + H2O [cytosol] + maltotriose [periplasm] -> ADP [cytosol] + H+ [cytosol] + maltotriose [cytosol] + phosphate [cytosol]. Maltotriose transport via ABC system, periplasmatic (EC 3.6.3), no gene assigned.
- Maltose [extracellular space] <-> Maltose [periplasm]. Maltose diffusion extracellular to periplasm, no gene assigned.
- ATP [cytosol] + H2O [cytosol] + Maltose [periplasm] -> ADP [cytosol] + H+ [cytosol] + Maltose [cytosol] + phosphate [cytosol]. maltose transport via ABC system, periplasmatic (EC 3.6.3.19), no gene assigned.
- Maltose [periplasm] + Phosphoenolpyruvate [cytosol] -> Maltose 6-phosphate [cytosol] + Pyruvate [cytosol]. maltose transport via PEP:Pyr PTS, periplasmatic, no gene assigned.
- L-malate [extracellular space] <-> L-malate [periplasm]. (S)-malate(2-) diffusion extracellular to periplasm, no gene assigned.
- L-malate [periplasm] + Sodium [periplasm] <-> L-malate [cytosol] + Sodium [cytosol]. na1[c]/malate symporter, periplasmatic, no gene assigned.
- H+ [periplasm] + L-malate [periplasm] <-> H+ [cytosol] + L-malate [cytosol]. L-malate reversible transport via proton symport, periplasmatic, no gene assigned.
- 2 H+ [periplasm] + L-malate [periplasm] -> 2 H+ [cytosol] + L-malate [cytosol]. Malate transport via proton symport (2 H), periplasmatic, no gene assigned.
- D-Mannose 6-phosphate [extracellular space] <-> D-Mannose 6-phosphate [periplasm]. D-Mannose 6-phosphate diffusion extracellular to periplasm, no gene assigned.
- D-Mannose 6-phosphate [periplasm] + 2 phosphate [cytosol] -> D-Mannose 6-phosphate [cytosol] + 2 phosphate [periplasm]. Mannose-6-phosphate transport via phosphate antiport, periplasmatic, no gene assigned.
- mannotriose (beta-1,4) [extracellular space] <-> mannotriose (beta-1,4) [periplasm]. mannotriose (beta-1,4) diffusion extracellular to periplasm, no gene assigned.
- ATP [cytosol] + H2O [cytosol] + mannotriose (beta-1,4) [periplasm] -> ADP [cytosol] + H+ [cytosol] + mannotriose (beta-1,4) [cytosol] + phosphate [cytosol]. mannotriose transport via ABC transporter, periplasmatic, no gene assigned.
- D-Mannose [extracellular space] <-> D-Mannose [periplasm]. D-Mannose diffusion extracellular to periplasm, no gene assigned.
- ATP [cytosol] + H2O [cytosol] + D-Mannose [periplasm] -> ADP [cytosol] + H+ [cytosol] + D-Mannose [cytosol] + phosphate [cytosol]. mannose transport via ABC transporter, periplasmatic, no gene assigned.
- D-Mannose [periplasm] + Phosphoenolpyruvate [cytosol] -> D-Mannose 6-phosphate [cytosol] + Pyruvate [cytosol]. D-mannose transport via PEP:Pyr PTS, periplasmatic, no gene assigned.
- Melibiose [extracellular space] <-> Melibiose [periplasm]. Melibiose diffusion extracellular to periplasm, no gene assigned.
- ATP [cytosol] + H2O [cytosol] + Melibiose [periplasm] -> ADP [cytosol] + H+ [cytosol] + Melibiose [cytosol] + phosphate [cytosol]. melibiose transport via ABC system (import), periplasmatic, no gene assigned.
- H+ [periplasm] + Melibiose [periplasm] <-> H+ [cytosol] + Melibiose [cytosol]. Melibiose transport in via symport, reversible, periplasmatic, no gene assigned.
- methanol [extracellular space] <-> methanol [periplasm]. methanol diffusion extracellular to periplasm, no gene assigned.
- methanol [periplasm] <-> methanol [cytosol]. Methanol Diffusion, periplasmatic, no gene assigned.
- L-methionyl-L-alanine [extracellular space] <-> L-methionyl-L-alanine [periplasm]. L-methionyl-L-alanine diffusion extracellular to periplasm, no gene assigned.
- ATP [cytosol] + H2O [cytosol] + L-methionyl-L-alanine [periplasm] -> ADP [cytosol] + H+ [cytosol] + L-methionyl-L-alanine [cytosol] + phosphate [cytosol]. L-methionyl-L-alanine transport via ABC system, periplasmatic, no gene assigned.
- L-methionine-R-sulfoxide [extracellular space] <-> L-methionine-R-sulfoxide [periplasm]. L-methionine-R-sulfoxide diffusion extracellular to periplasm, no gene assigned.
- ATP [cytosol] + H2O [cytosol] + L-methionine-R-sulfoxide [periplasm] -> ADP [cytosol] + H+ [cytosol] + L-methionine-R-sulfoxide [cytosol] + phosphate [cytosol]. L-methionine R-oxide transport via ABC system, periplasmatic, no gene assigned.
- L-Methionine Sulfoxide [extracellular space] <-> L-Methionine Sulfoxide [periplasm]. L-Methionine Sulfoxide diffusion extracellular to periplasm, no gene assigned.
- ATP [cytosol] + H2O [cytosol] + L-Methionine Sulfoxide [periplasm] -> ADP [cytosol] + H+ [cytosol] + L-Methionine Sulfoxide [cytosol] + phosphate [cytosol]. L-methionine S-oxide transport via ABC system, periplasmatic, no gene assigned.
- D-Methionine [extracellular space] <-> D-Methionine [periplasm]. D-Methionine diffusion extracellular to periplasm, no gene assigned.
- ATP [cytosol] + H2O [cytosol] + D-Methionine [periplasm] -> ADP [cytosol] + H+ [cytosol] + D-Methionine [cytosol] + phosphate [cytosol]. D-methionine transport via ABC system, periplasmatic, no gene assigned.
- L-methionine [extracellular space] <-> L-methionine [periplasm]. L-methionine diffusion extracellular to periplasm, no gene assigned.
- ATP [cytosol] + H2O [cytosol] + L-methionine [periplasm] -> ADP [cytosol] + H+ [cytosol] + L-methionine [cytosol] + phosphate [cytosol]. L-methionine transport via ABC system, periplasmatic, no gene assigned.
- magnesium [extracellular space] <-> magnesium [periplasm]. magnesium diffusion extracellular to periplasm, no gene assigned.
- ATP [cytosol] + H2O [cytosol] + magnesium [periplasm] -> ADP [cytosol] + H+ [cytosol] + magnesium [cytosol] + phosphate [cytosol]. magnesium transport via ABC system, periplasmatic, no gene assigned.
- magnesium [cytosol] <-> magnesium [periplasm]. magnesium transport in/out via permease (no H+), periplasmatic, no gene assigned.
- Menaquinone 8 [cytosol] <-> Menaquinone 8 [periplasm]. Menaquinone Secretion/ Uptake (Menaquinone 8), periplasmatic, no gene assigned.
- Menaquinone 8 [extracellular space] <-> Menaquinone 8 [periplasm]. Menaquinone 8 diffusion extracellular to periplasm, no gene assigned.
- Mn2+ [extracellular space] <-> Mn2+ [periplasm]. Mn2+ diffusion extracellular to periplasm, no gene assigned.
- ATP [cytosol] + H2O [cytosol] + Mn2+ [periplasm] -> ADP [cytosol] + H+ [cytosol] + Mn2+ [cytosol] + phosphate [cytosol]. manganese transport via ABC system, periplasmatic, no gene assigned.
- H+ [periplasm] + Mn2+ [periplasm] -> H+ [cytosol] + Mn2+ [cytosol]. manganese transport in via proton symport, periplasmatic, no gene assigned.
- D-Mannitol [extracellular space] <-> D-Mannitol [periplasm]. D-Mannitol diffusion extracellular to periplasm, no gene assigned.
- D-Mannitol [periplasm] + Phosphoenolpyruvate [cytosol] -> D-Mannitol 1-phosphate [cytosol] + Pyruvate [cytosol]. mannitol transport via PEP:Pyr PTS, periplasmatic, no gene assigned.
- Sodium [extracellular space] <-> Sodium [periplasm]. Sodium diffusion extracellular to periplasm, no gene assigned.
- H+ [periplasm] + Sodium [cytosol] -> H+ [cytosol] + Sodium [periplasm]. sodium transport out via proton antiport, periplasmatic, no gene assigned.
- Nitrosochloramphenicol [extracellular space] <-> Nitrosochloramphenicol [periplasm]. Nitrosochloramphenicol diffusion extracellular to periplasm, no gene assigned.
- Ammonium [periplasm] <-> Ammonium [cytosol]. Transport of Ammonium ion, periplasmatic, no gene assigned.
- Ammonium [extracellular space] <-> Ammonium [periplasm]. Ammonium diffusion extracellular to periplasm, no gene assigned.
- nickel [extracellular space] <-> nickel [periplasm]. nickel diffusion extracellular to periplasm, no gene assigned.
- ATP [cytosol] + H2O [cytosol] + nickel [periplasm] -> ADP [cytosol] + H+ [cytosol] + nickel [cytosol] + phosphate [cytosol]. nickel transport via ABC system, periplasmatic, no gene assigned.
- NMN [extracellular space] <-> NMN [periplasm]. NMN diffusion extracellular to periplasm, no gene assigned.
- NMN [periplasm] -> NMN [cytosol]. NMN permease, periplasmatic, no gene assigned.
- Nitrite [extracellular space] <-> Nitrite [periplasm]. Nitrite diffusion extracellular to periplasm, no gene assigned.
- H+ [periplasm] + Nitrite [periplasm] -> H+ [cytosol] + Nitrite [cytosol]. nitrite transport in via proton symport, irreversible, periplasmatic, no gene assigned.
- Nitrite [cytosol] + Nitrate [periplasm] -> Nitrite [periplasm] + Nitrate [cytosol]. nitrate transport in via nitrite antiport, periplasmatic, no gene assigned.
- Nitrate [extracellular space] <-> Nitrate [periplasm]. Nitrate diffusion extracellular to periplasm, no gene assigned.
- H+ [periplasm] + Nitrate [periplasm] -> H+ [cytosol] + Nitrate [cytosol]. nitrate transport in via proton symport, periplasmatic, no gene assigned.
- Nitrazepam, Benzalin, Neozepam [extracellular space] <-> Nitrazepam, Benzalin, Neozepam [periplasm]. Nitrazepam, Benzalin, Neozepam diffusion extracellular to periplasm, no gene assigned.
- O2 [periplasm] -> O2 [cytosol]. O2 transport in via diffusion, periplasmatic, no gene assigned.
- O2 [extracellular space] <-> O2 [periplasm]. O2 diffusion extracellular to periplasm, no gene assigned.
- Oxaloacetate [extracellular space] <-> Oxaloacetate [periplasm]. Oxaloacetate diffusion extracellular to periplasm (EC 5.3.2.2), no gene assigned.
- H+ [periplasm] + Oxaloacetate [periplasm] <-> H+ [cytosol] + Oxaloacetate [cytosol]. Oxaloacetate transport in via proton symport reversible, periplasmatic, no gene assigned.
- octadecanoate (n-C18:0) [extracellular space] <-> octadecanoate (n-C18:0) [periplasm]. octadecanoate (n-C18:0) diffusion extracellular to periplasm, no gene assigned.
- H+ [periplasm] + octadecanoate (n-C18:0) [periplasm] -> H+ [cytosol] + octadecanoate (n-C18:0) [cytosol]. Octadecanoate transport via proton symport, periplasmatic, no gene assigned.
- oxalate(2-) [cytosol] -> oxalate(2-) [periplasm]. Oxalate secretion by diffusion, periplasmatic, no gene assigned.
- oxalate(2-) [extracellular space] <-> oxalate(2-) [periplasm]. oxalate(2-) diffusion extracellular to periplasm, no gene assigned.
- Lead [extracellular space] <-> Lead [periplasm]. Lead diffusion extracellular to periplasm, no gene assigned.
- ATP [cytosol] + H2O [cytosol] + Lead [cytosol] -> ADP [cytosol] + H+ [cytosol] + Lead [periplasm] + phosphate [cytosol]. Lead (Pb+2) ABC transporter, periplasmatic, no gene assigned.
- p-Cresol [extracellular space] <-> p-Cresol [periplasm]. p-Cresol diffusion extracellular to periplasm, no gene assigned.
- H+ [periplasm] + p-Cresol [periplasm] <-> H+ [cytosol] + p-Cresol [cytosol]. p-cresol transport via proton symport, periplasmatic, no gene assigned.
- Protoheme [extracellular space] <-> Protoheme [periplasm]. Protoheme diffusion extracellular to periplasm, no gene assigned.
- ATP [cytosol] + H2O [cytosol] + Protoheme [periplasm] -> ADP [cytosol] + H+ [cytosol] + Protoheme [cytosol] + phosphate [cytosol]. Heme transport via ABC system, periplasmatic, no gene assigned.
- L-phenylalanine [extracellular space] <-> L-phenylalanine [periplasm]. L-phenylalanine diffusion extracellular to periplasm, no gene assigned.
- H+ [periplasm] + L-phenylalanine [periplasm] -> H+ [cytosol] + L-phenylalanine [cytosol]. L-phenylalanine transport via proton symport, periplasmatic, no gene assigned.
- L-phenylalanine [periplasm] <-> L-phenylalanine [cytosol]. Transport of L-Phenylalanine  via Diffusion, periplasmatic, no gene assigned.
- Pimelate [extracellular space] <-> Pimelate [periplasm]. Pimelate diffusion extracellular to periplasm, no gene assigned.
- Pimelate [periplasm] <-> Pimelate [cytosol]. pimelate transport via diffusion, reversible, periplasmatic, no gene assigned.
- ATP [cytosol] + H2O [cytosol] + phosphate [periplasm] -> ADP [cytosol] + H+ [cytosol] + 2 phosphate [cytosol]. phosphate transport via ABC system, periplasmatic, no gene assigned.
- H+ [periplasm] + phosphate [periplasm] -> H+ [cytosol] + phosphate [cytosol]. PIt6b irreversible, periplasmatic, no gene assigned.
- 3 Sodium [periplasm] + phosphate [periplasm] -> 3 Sodium [cytosol] + phosphate [cytosol]. PIt7ir, periplasmatic, no gene assigned.
- phosphate [extracellular space] <-> phosphate [periplasm]. hydrogenphosphate diffusion extracellular to periplasm, no gene assigned.
- (R)-Pantothenate [extracellular space] <-> (R)-Pantothenate [periplasm]. (R)-Pantothenate diffusion extracellular to periplasm, no gene assigned.
- Sodium [periplasm] + (R)-Pantothenate [periplasm] -> Sodium [cytosol] + (R)-Pantothenate [cytosol]. Pantothenate sodium symporter, periplasmatic, no gene assigned.
- H+ [cytosol] + Propionate [cytosol] <-> H+ [periplasm] + Propionate [periplasm]. Propionate transport via proton symport reversible, periplasmatic, no gene assigned.
- Propionate [extracellular space] <-> Propionate [periplasm]. propionate diffusion extracellular to periplasm, no gene assigned.
- H+ [cytosol] + Diphosphate [cytosol] -> H+ [periplasm] + Diphosphate [periplasm]. Diphosphate export via proton symport, periplasmatic, no gene assigned.
- Diphosphate [extracellular space] <-> Diphosphate [periplasm]. Diphosphate diffusion extracellular to periplasm, no gene assigned.
- Phenylpropanoate [extracellular space] <-> Phenylpropanoate [periplasm]. Phenylpropanoate diffusion extracellular to periplasm, no gene assigned.
- H+ [periplasm] + Phenylpropanoate [periplasm] <-> H+ [cytosol] + Phenylpropanoate [cytosol]. 3-phenylpropionate transport via proton symport, reversible, periplasmatic, no gene assigned.
- L-proline [extracellular space] <-> L-proline [periplasm]. L-proline diffusion extracellular to periplasm, no gene assigned.
- L-proline [periplasm] <-> L-proline [cytosol]. Transport of Proline via Pat4, periplasmatic, no gene assigned.
- ATP [cytosol] + H2O [cytosol] + L-proline [periplasm] -> ADP [cytosol] + H+ [cytosol] + phosphate [cytosol] + L-proline [cytosol]. L-proline transport via ABC system, periplasmatic, no gene assigned.
- H+ [periplasm] + L-proline [periplasm] -> H+ [cytosol] + L-proline [cytosol]. L proline transport in via proton symport, periplasmatic, no gene assigned.
- Sodium [periplasm] + L-proline [periplasm] -> Sodium [cytosol] + L-proline [cytosol]. Na+/Proline-L Symporter, periplasmatic, no gene assigned.
- Putrescine [extracellular space] <-> Putrescine [periplasm]. Putrescine diffusion extracellular to periplasm, no gene assigned.
- ATP [cytosol] + H2O [cytosol] + Putrescine [periplasm] -> ADP [cytosol] + H+ [cytosol] + phosphate [cytosol] + Putrescine [cytosol]. Putrescine-ABC transport, periplasmatic (EC 3.6.3.31), no gene assigned.
- H+ [periplasm] + Putrescine [periplasm] -> H+ [cytosol] + Putrescine [cytosol]. putrescine transport in via proton symport, periplasmatic, no gene assigned.
- Pyruvate [extracellular space] <-> Pyruvate [periplasm]. pyruvate diffusion extracellular to periplasm, no gene assigned.
- Ubiquinone-8 [extracellular space] <-> Ubiquinone-8 [periplasm]. Ubiquinone-8 diffusion extracellular to periplasm, no gene assigned.
- D-ribose [extracellular space] <-> D-ribose [periplasm]. D-ribose diffusion extracellular to periplasm, no gene assigned.
- ATP [cytosol] + H2O [cytosol] + D-ribose [periplasm] -> ADP [cytosol] + H+ [cytosol] + phosphate [cytosol] + D-ribose [cytosol]. D-ribose transport via ABC system, periplasmatic (EC 3.6.3.17), no gene assigned.
- ATP [cytosol] + H2O [cytosol] + D-ribose [cytosol] -> ADP [cytosol] + H+ [cytosol] + phosphate [cytosol] + D-ribose [periplasm]. D-ribose transport out via ABC system, periplasmatic, no gene assigned.
- L-Rhamnose [extracellular space] <-> L-Rhamnose [periplasm]. L-Rhamnose diffusion extracellular to periplasm, no gene assigned.
- H+ [periplasm] + L-Rhamnose [periplasm] <-> H+ [cytosol] + L-Rhamnose [cytosol]. L-rhamnose transport via proton symport, periplasmatic, no gene assigned.
- Salicin [extracellular space] <-> Salicin [periplasm]. Salicin diffusion extracellular to periplasm, no gene assigned.
- Phosphoenolpyruvate [cytosol] + Salicin [periplasm] -> Pyruvate [cytosol] + Salicin 6-phosphate [cytosol]. salicin transport via PEP:Pyr PTS, periplasmatic, no gene assigned.
- D-glucitol [extracellular space] <-> D-glucitol [periplasm]. D-glucitol diffusion extracellular to periplasm, no gene assigned.
- Phosphoenolpyruvate [cytosol] + D-glucitol [periplasm] -> Pyruvate [cytosol] + D-Sorbitol 6-phosphate [cytosol]. D sorbitol transport via PEPPyr PTS, periplasmatic, no gene assigned.
- H+ [periplasm] + D-glucitol [periplasm] <-> H+ [cytosol] + D-glucitol [cytosol]. D sorbitol transport in via proton symport, periplasmatic, no gene assigned.
- selenite [extracellular space] <-> selenite [periplasm]. selenite diffusion extracellular to periplasm, no gene assigned.
- selenate [extracellular space] <-> selenate [periplasm]. selenate diffusion extracellular to periplasm, no gene assigned.
- D-serine [extracellular space] <-> D-serine [periplasm]. D-serine diffusion extracellular to periplasm, no gene assigned.
- H+ [periplasm] + D-serine [periplasm] <-> H+ [cytosol] + D-serine [cytosol]. d_Serine transport via proton symport, periplasmatic, no gene assigned.
- L-serine [extracellular space] <-> L-serine [periplasm]. L-serine diffusion extracellular to periplasm, no gene assigned.
- H+ [periplasm] + L-serine [periplasm] -> H+ [cytosol] + L-serine [cytosol]. Major Facilitator (Mfs) Tcdb:2.A.18.8.1, periplasmatic, no gene assigned.
- L-serine [periplasm] <-> L-serine [cytosol]. Major Facilitator (Mfs) Tcdb:2.A.1.44.1, periplasmatic, no gene assigned.
- Siroheme [extracellular space] <-> Siroheme [periplasm]. Siroheme diffusion extracellular to periplasm, no gene assigned.
- ATP [cytosol] + H2O [cytosol] + Siroheme [periplasm] -> ADP [cytosol] + H+ [cytosol] + phosphate [cytosol] + Siroheme [cytosol]. Siroheme transport via ABC system, periplasmatic, no gene assigned.
- sulfate [extracellular space] <-> sulfate [periplasm]. sulfate diffusion extracellular to periplasm, no gene assigned.
- ATP [cytosol] + H2O [cytosol] + sulfate [periplasm] -> ADP [cytosol] + H+ [cytosol] + phosphate [cytosol] + sulfate [cytosol]. sulfate transport via ABC system, periplasmatic (EC 3.6.3.25), no gene assigned.
- Spermidine [extracellular space] <-> Spermidine [periplasm]. Spermidine diffusion extracellular to periplasm, no gene assigned.
- ATP [cytosol] + H2O [cytosol] + Spermidine [periplasm] -> ADP [cytosol] + H+ [cytosol] + phosphate [cytosol] + Spermidine [cytosol]. spermidine transport via ABC system, periplasmatic (EC 3.6.3.31), no gene assigned.
- Sucrose [extracellular space] <-> Sucrose [periplasm]. Sucrose diffusion extracellular to periplasm, no gene assigned.
- Phosphoenolpyruvate [cytosol] + Sucrose [periplasm] -> Pyruvate [cytosol] + Sucrose 6-phosphate [cytosol]. sucrose transport via PEP:Pyr PTS, periplasmatic, no gene assigned.
- Thiamin [extracellular space] <-> Thiamin [periplasm]. Thiamin diffusion extracellular to periplasm, no gene assigned.
- ATP [cytosol] + H2O [cytosol] + Thiamin [periplasm] -> ADP [cytosol] + H+ [cytosol] + phosphate [cytosol] + Thiamin [cytosol]. thiamine transport via ABC system, periplasmatic, no gene assigned.
- L-threonine [extracellular space] <-> L-threonine [periplasm]. L-threonine diffusion extracellular to periplasm, no gene assigned.
- H+ [periplasm] + L-threonine [periplasm] <-> H+ [cytosol] + L-threonine [cytosol]. L-threonine reversible transport via proton symport, periplasmatic, no gene assigned.
- Thymidine [extracellular space] <-> Thymidine [periplasm]. Thymidine diffusion extracellular to periplasm, no gene assigned.
- H+ [periplasm] + Thymidine [periplasm] <-> H+ [cytosol] + Thymidine [cytosol]. Thymidine Transport in via Proton Symport Reversible, periplasmatic, no gene assigned.
- Trimethylamine N-oxide [extracellular space] <-> Trimethylamine N-oxide [periplasm]. Trimethylamine N-oxide diffusion extracellular to periplasm, no gene assigned.
- trimethylamine [extracellular space] <-> trimethylamine [periplasm]. trimethylamine diffusion extracellular to periplasm, no gene assigned.
- Trehalose [extracellular space] <-> Trehalose [periplasm]. Trehalose diffusion extracellular to periplasm, no gene assigned.
- Phosphoenolpyruvate [cytosol] + Trehalose [periplasm] -> Pyruvate [cytosol] + alpha,alpha-Trehalose 6-phosphate [cytosol]. trehalose transport via PEP:Pyr PTS, periplasmatic (EC 2.7.1.69), no gene assigned.
- L-tryptophan [extracellular space] <-> L-tryptophan [periplasm]. L-tryptophan diffusion extracellular to periplasm, no gene assigned.
- H+ [periplasm] + L-tryptophan [periplasm] <-> H+ [cytosol] + L-tryptophan [cytosol]. L-tryptophan reversible transport via proton symport, periplasmatic, no gene assigned.
- thiosulfate(2-) [extracellular space] <-> thiosulfate(2-) [periplasm]. thiosulfate(2-) diffusion extracellular to periplasm, no gene assigned.
- ATP [cytosol] + H2O [cytosol] + thiosulfate(2-) [periplasm] -> ADP [cytosol] + H+ [cytosol] + phosphate [cytosol] + thiosulfate(2-) [cytosol]. thiosulfate transport via ABC system, periplasmatic (EC 3.6.3.25), no gene assigned.
- tetradecanoate (n-C14:0) [extracellular space] <-> tetradecanoate (n-C14:0) [periplasm]. tetradecanoate (n-C14:0) diffusion extracellular to periplasm, no gene assigned.
- H+ [periplasm] + tetradecanoate (n-C14:0) [periplasm] -> H+ [cytosol] + tetradecanoate (n-C14:0) [cytosol]. Tetradecanoate transport via proton symport, periplasmatic, no gene assigned.
- L-tyrosine [extracellular space] <-> L-tyrosine [periplasm]. L-tyrosine diffusion extracellular to periplasm, no gene assigned.
- H+ [periplasm] + L-tyrosine [periplasm] <-> H+ [cytosol] + L-tyrosine [cytosol]. L-tyrosine reversible transport via proton symport, periplasmatic, no gene assigned.
- uracil [extracellular space] <-> uracil [periplasm]. uracil diffusion extracellular to periplasm, no gene assigned.
- H+ [periplasm] + uracil [periplasm] -> H+ [cytosol] + uracil [cytosol]. uracil transport in via proton symport, periplasmatic, no gene assigned.
- Uridine [extracellular space] <-> Uridine [periplasm]. Uridine diffusion extracellular to periplasm, no gene assigned.
- H+ [periplasm] + Uridine [periplasm] <-> H+ [cytosol] + Uridine [cytosol]. Uridine Transport in via Proton Symport Reversible, periplasmatic, no gene assigned.
- L-valine [extracellular space] <-> L-valine [periplasm]. L-valine diffusion extracellular to periplasm, no gene assigned.
- ATP [cytosol] + H2O [cytosol] + L-valine [periplasm] -> ADP [cytosol] + H+ [cytosol] + phosphate [cytosol] + L-valine [cytosol]. L-valine transport via ABC system, periplasmatic, no gene assigned.
- H+ [periplasm] + L-valine [periplasm] <-> H+ [cytosol] + L-valine [cytosol]. L-valine reversible transport via proton symport, periplasmatic, no gene assigned.
- Xanthine [extracellular space] <-> Xanthine [periplasm]. Xanthine diffusion extracellular to periplasm, no gene assigned.
- H+ [periplasm] + Xanthine [periplasm] -> H+ [cytosol] + Xanthine [cytosol]. xanthine transport in via proton symport, periplasmatic, no gene assigned.
- xanthosine [extracellular space] <-> xanthosine [periplasm]. xanthosine diffusion extracellular to periplasm, no gene assigned.
- H+ [periplasm] + xanthosine [periplasm] <-> H+ [cytosol] + xanthosine [cytosol]. Xanthosine transport via proton symport (periplasm), periplasmatic, no gene assigned.
- aldehydo-D-xylose [extracellular space] <-> aldehydo-D-xylose [periplasm]. aldehydo-D-xylose diffusion extracellular to periplasm, no gene assigned.
- ATP [cytosol] + H2O [cytosol] + aldehydo-D-xylose [periplasm] -> ADP [cytosol] + H+ [cytosol] + phosphate [cytosol] + aldehydo-D-xylose [cytosol]. D-xylose transport via ABC system, periplasmatic, no gene assigned.
- aldehydo-D-xylose [periplasm] <-> aldehydo-D-xylose [cytosol]. D-Xylose Reversible Transport, periplasmatic, no gene assigned.
- Zinc [extracellular space] <-> Zinc [periplasm]. Zinc diffusion extracellular to periplasm, no gene assigned.
- ATP [cytosol] + H2O [cytosol] + Zinc [periplasm] -> ADP [cytosol] + H+ [cytosol] + phosphate [cytosol] + Zinc [cytosol]. zinc transport via ABC system, periplasmatic (EC 3.6.3.5), no gene assigned.

Subsystem: Transport, periplasmatic